793 (emmaatlls/git_repository_emma): Glyoxylate Metabolism
Organism: an organism or community that the file does not name
4 reactions and 6 genes.
The model file names no subsystems; reactions are grouped by the subsystem or pathway that their identifiers have in BiGG, VMH, KEGG or MetaCyc, so a group may be only a fragment of its pathway.

reaction | equation | compartment | EC | gene rule | PMID
Glyoxalate carboligase | 2 Glyoxylate + H+ -> 2-Hydroxy-3-oxopropanoate + CO2 | cytosol | 4.1.1.47 | COIDJP_03666 | -
Glycerate kinase | ATP + (R)-Glycerate -> 3-Phospho-D-glycerate + ADP + H+ | cytosol | 2.7.1.31 | COIDJP_02631 | -
Glycolate dehydrogenase (NAD) | Glyoxylate + H+ + NADH -> Glycolate + NAD+ | cytosol | 1.1.1.26, 1.1.1.29, 1.1.1.79 | COIDJP_01901 or COIDJP_02284 or COIDJP_06365 | -
Glycolate dehydrogenase (NADP) | Glyoxylate + H+ + NADPH -> Glycolate + NADP+ | cytosol | 1.1.1.79 | COIDJP_01901 or COIDJP_02284 or COIDJP_03669 | -